AGORA 1.03 Ruminococcus gauvreauii DSM 19829: genome-scale metabolic model of Ruminococcus gauvreauii DSM 19829
AGORA reconstructs the metabolism of human gut microbes semi-automatically (Magnusdottir et al. 2017, PMID 27893703).

The model has 1275 reactions, 1155 metabolites and 954 genes. Metabolites by compartment: cytosol 1026, extracellular space 129.

Subsystems (reactions, genes):
- Glycerophospholipid metabolism: 164, 27
- Transport, extracellular: 145, 236
- Exchange/demand reaction: 138, 114
- Fatty acid synthesis: 124, 23
- Cell wall biosynthesis: 63, 33
- Nucleotide interconversion: 51, 35
- Vitamin B12 metabolism: 30, 22
- Glycolysis/gluconeogenesis: 29, 52
- Folate metabolism: 27, 21
- Valine, leucine, and isoleucine metabolism: 25, 16
- Arginine and proline metabolism: 21, 25
- Pyruvate metabolism: 19, 41
- Peptide metabolism: 18, 3
- NAD metabolism: 18, 13
- Pentose phosphate pathway: 18, 37
- Aminosugar metabolism: 16, 21
- Methionine and cysteine metabolism: 16, 16
- Glycine, serine, alanine, and threonine metabolism: 16, 35
- Histidine metabolism: 15, 22
- Pyrimidine catabolism: 15, 11
- Starch and sucrose metabolism: 14, 10
- Pyrimidine synthesis: 14, 20
- Terpenoid backbone biosynthesis: 14, 10
- Purine catabolism: 12, 9
- Phenylalanine metabolism: 12, 15
- Glyoxylate and dicarboxylate metabolism: 12, 22
- CoA synthesis: 11, 9
- Purine synthesis: 11, 11
- Vitamin B2 metabolism: 11, 12
- Inositol phosphate metabolism: 10, 25
- Alanine and aspartate metabolism: 10, 16
- Lysine metabolism: 9, 11
- Propanoate metabolism: 9, 16
- Butanoate metabolism: 9, 12
- Glutamate metabolism: 9, 17
- Tryptophan metabolism: 9, 10
- Fatty acid oxidation: 9, 5
- Thiamine metabolism: 9, 16
- Fructose and mannose metabolism: 7, 16
- Tyrosine metabolism: 6, 19
- Urea cycle: 6, 7
- Citric acid cycle: 6, 9
- Galactose metabolism: 6, 9
- Pentose and glucuronate interconversions: 5, 6
- Ubiquinone and other terpenoid-quinone biosynthesis: 5, 1
- Unassigned: 5, 10
- Vitamin B6 metabolism: 4, 3
- beta-Alanine metabolism: 4, 9
- Nucleotide salvage pathway: 4, 3
- Reactions with no subsystem: 4, 10
- Heme synthesis: 4, 6
- Glutathione metabolism: 3, 4
- Cholesterol metabolism: 3, 2
- Lipopolysaccharide biosynthesis: 3, 4
- Aminobenzoate degradation: 2, 3
- Biotin metabolism: 2, 3
- Methane metabolism: 2, 1
- Nucleotide sugar metabolism: 2, 5
- tRNA Charging: 2, 2
- Miscellaneous: 2, 2
- Biosynthesis of siderophore group nonribosomal peptides: 2, 2
- Squalene and cholesterol synthesis: 2, 3
- Naphthalene degradation: 2, 2
- ROS detoxification: 2, 3
- Sulfur metabolism: 2, 5
- Phosphonate and phosphinate metabolism: 1, 1
- Benzoate degradation: 1, 3
- Ascorbate and aldarate metabolism: 1, 3
- Tetrahydrobiopterin metabolism: 1, 1
- Taurine and hypotaurine metabolism: 1, 2
- O-Glycan degradation: 1, 2
- Nitrogen metabolism: 1, 0
- Aminophosphonate metabolism: 1, 1
- Oxidative phosphorylation: 1, 2
- Vitamin A metabolism: 1, 9
- Lipoate metabolism: 1, 1
- Carbon fixation in photosynthetic organisms: 1, 2
- Selenoamino acid metabolism: 1, 1
- Steroid metabolism: 1, 5
- Plant polysaccharide degradation: 1, 1
- Bile acid synthesis: 1, 9

Biomass reaction biomass193: 0.0079397 10-Formyltetrahydrofolate + 0.0079397 2-Demethylmenaquinone 8 + 0.0079397 5-Methyltetrahydrofolate + 0.0079397 acyl carrier protein + 0.0018061 Peptidoglycan polymer (n subunits) + 0.0079397 Adenosylcobalamin + 0.0018061 Anteisoheptadecanoyllipoteichoic acid (n=24), linked, unsubstituted + 0.0018061 Anteisoheptadecanoyllipoteichoic acid (n=24), linked, N-acetyl-D-glucosamine + 0.0018061 Anteisoheptadecanoyllipoteichoic acid (n=24), linked, D-alanine substituted + 0.0018061 Anteisoheptadecanoyllipoteichoic acid (n=24), linked, glucose substituted + 0.26756 L-alanine + 0.0079397 S-Adenosyl-L-methionine + 0.1934 L-argininium(1+) + 0.14833 L-asparagine + 0.14833 L-aspartate(1-) + 41.2914 ATP + 0.0079397 calcium(2+) + 0.0079397 Chloride + 0.0085871 cardiolipin (tetraoctadecanoyl, n-C18:0) + 0.0085871 cardiolipin (14-methyl-hexadecanoyl, anteiso-C17) + 0.0085871 cardiolipin (15-methyl-hexadecanoyl, iso-C17) + 0.0079397 Coenzyme A + 0.0079397 Co2+ + 0.026124 CTP + 0.0079397 Cu2+ + 0.056954 L-cysteine + 0.014081 dATP + 0.012794 dCTP + 0.012794 dGTP + DNA replication + 0.014081 dTTP + 0.0079397 Flavin adenine dinucleotide oxidized + 0.0079397 Fe2+ + 0.0079397 Fe3+ + 0.26101 L-glutamine + 0.26101 L-glutamate(1-) + 0.40933 Glycine + 0.0018061 glycerol teichoic acid (n=45), linked, unsubstituted + 0.0018061 glycerol teichoic acid (n=45), linked, D-ala substituted + 0.0018061 glycerol teichoic acid (n=45), linked, glucose substituted + 0.0079397 Reduced glutathione + 0.042403 GTP + 41.257 proton + 0.081948 L-histidine + 0.0018061 Isoheptadecanoyllipoteichoic acid (n=24), linked, unsubstituted + 0.0018061 Isoheptadecanoyllipoteichoic acid (n=24), linked, N-acetyl-D-glucosamine + 0.0018061 Isoheptadecanoyllipoteichoic acid (n=24), linked, D-alanine substituted + 0.0018061 Isoheptadecanoyllipoteichoic acid (n=24), linked, glucose substituted + 0.27043 L-isoleucine + 0.0079397 potassium + 0.34746 L-leucine + 0.3237 L-lysinium(1+) + 0.1135 L-methionine + 0.0079397 magnesium + 0.0079397 Mn2+ + 0.0079397 Menaquinone 8 + 0.0079397 Nicotinamide adenine dinucleotide + 0.0079397 Nicotinamide adenine dinucleotide phosphate + 0.0085871 phosphatidylethanolamine (dioctadecanoyl, n-C18:0) + 0.0085871 Phosphatidylethanolamine (14-methyl-hexadecanoyl, anteiso-C17) + 0.0085871 Phosphatidylethanolamine (15-methyl-hexadecanoyl, iso-C17) + 0.0085871 Phosphatidylglycerol (dioctadecanoyl, n-C18:0) + 0.0085871 Phosphatidylglycerol (14-methyl-hexadecanoyl, anteiso-C17) + 0.0085871 Phosphatidylglycerol (15-methyl-hexadecanoyl, iso-C17) + 0.17619 L-phenylalanine + 0.0079397 Protoheme + 0.16103 L-proline + Protein biosynthesis + 0.0079397 Putrescine + 0.0079397 Pyridoxal 5-phosphate + 0.0079397 Ubiquinone-8 + 0.0079397 Riboflavin + RNA transcription + 0.21675 L-serine + 0.0079397 Siroheme + 0.0079397 sulfate + 0.0079397 Spermidine + 0.0018061 Stearoyllipoteichoic acid (n=24), linked, unsubstituted + 0.0018061 Stearoyllipoteichoic acid (n=24), linked, N-acetyl-D-glucosamine + 0.0018061 Stearoyllipoteichoic acid (n=24), linked, D-alanine substituted + 0.0018061 Stearoyllipoteichoic acid (n=24), linked, glucose substituted + 0.0018061 minor teichoic acid (acetylgalactosamine glucose phosphate, n=30) + 0.0079397 5,6,7,8-Tetrahydrofolate + 0.0079397 Thiamine diphosphate + 0.18684 L-threonine + 0.054496 L-tryptophan + 0.11104 L-tyrosine + 0.0018061 Undecaprenyl diphosphate + 0.028225 UTP + 0.30772 L-valine + 0.0079397 Zinc => 0.0072242 Peptidoglycan polymer (n-1 subunits) + 41.257 ADP + 0.0079397 apoprotein + Produced biomass + 0.0079397 Cobinamide + 0.0079397 5,6-Dimethylbenzimidazole + 45.354 Water + 41.2491 hydrogenphosphate + 0.18489 Diphosphate